Ubiquinone and other terpenoid-quinone biosynthesis in Acinetobacter baumannii AB TG27343
Subsystem of AGORA2 Acinetobacter baumannii AB TG27343, a genome-scale metabolic model of Acinetobacter baumannii AB TG27343, version 2.01. It holds 22 reactions and 8 genes.

1. oxidoreductase (2OMMBOX), EC 1.14.13.-
   2-Octaprenyl-3-methyl-6-methoxy-1,4-benzoquinone + NADPH + O2 => H2O + NADP+ + 2-Octaprenyl-3-methyl-5-hydroxy-6-methoxy-1,4-benzoquinone  (cytosol)
   Genes: 1221288.3.3466_16.peg

2. 3-demethylubiquinone-9 3-o-methyltransferase (DMQMT2), EC 2.1.1.64
   S-Adenosyl-L-methionine + 2-Octaprenyl-3-methyl-5-hydroxy-6-methoxy-1,4-benzoquinone <=> S-Adenosyl-L-homocysteine + Ubiquinone-8  (cytosol)
   Genes: 1221288.3.1049_11.peg or 1221288.3.1049_11.peg

3. S-adenosylmethione:2-demthylmenaquinone methyltransferase (menaquinone 7), reversed (AMMQT7rev), EC 2.1.1.163
   S-Adenosyl-L-homocysteine + H+ + Menaquinone 7 => 2-Demethylmenaquinone 7 + S-Adenosyl-L-methionine  (cytosol)

4. 1,4-dihydroxy-2-naphthoate polyprenyltransferase (DHNAOT7), EC 2.5.1.74
   2-Demethylmenaquinone 7 + CO2 + NADH + Diphosphate => 1,4-Dihydroxy-2-naphthoate + all-trans-Heptaprenyl diphosphate + NAD+  (cytosol)

5. 1,4-dihydroxy-2-naphthoate octaprenyltransferase (DHNAOT4), EC 2.5.1.74
   1,4-Dihydroxy-2-naphthoate + H+ + all-trans-Octaprenyl diphosphate => 2-Demethylmenaquinol 8 + CO2 + Diphosphate  (cytosol)

6. S-adenosylmethione:2-demthylmenaquinole methyltransferase (menaquinone 8) (AMMQLT8), EC 2.1.1.163
   2-Demethylmenaquinol 8 + S-Adenosyl-L-methionine => S-Adenosyl-L-homocysteine + H+ + Menaquinol 8  (cytosol)

7. 3-Dimethylubiquinonol 3-methyltransferase (DMQMT), EC 2.1.1.64
   2-Octaprenyl-3-methyl-5-hydroxy-6-methoxy-1,4-benzoquinol + S-Adenosyl-L-methionine => S-Adenosyl-L-homocysteine + H+ + Ubiquinol-8  (cytosol)

8. 2-octaprenyl-6-hydroxyphenol methylase (OHPHM), EC 2.1.1.222, 2.1.1.64
   2-Octaprenyl-6-hydroxyphenol + S-Adenosyl-L-methionine => 2-Octaprenyl-6-methoxyphenol + S-Adenosyl-L-homocysteine + H+  (cytosol)
   Genes: 1221288.3.1049_11.peg or 1221288.3.1049_11.peg

9. 2-octaprenyl-6-methoxyphenol hydroxylase (2OMPHH), EC 1.14.13.-
   2-Octaprenyl-6-methoxyphenol + O2 => 2-Octaprenyl-6-methoxy-1,4-benzoquinone + H2O  (cytosol)
   Genes: 1221288.3.3467.peg

10. 2-octaprenyl-6-methoxyphenol hydroxylase (anaerobic) (OMPHHX3), EC 1.14.13.-
   2-Octaprenyl-6-methoxyphenol + 2 ATP + 3 H2O + NAD+ => 2-Octaprenyl-6-methoxy-1,4-benzoquinol + 2 ADP + 3 H+ + NADH + 2 phosphate  (cytosol)

11. 2-Octaprenyl-6-methoxy-benzoquinol methylase (OMBZLM), EC 2.1.1.201
   2-Octaprenyl-6-methoxy-1,4-benzoquinol + S-Adenosyl-L-methionine => 2-Octaprenyl-3-methyl-6-methoxy- 1,4-benzoquinol + S-Adenosyl-L-homocysteine + H+  (cytosol)

12. 2-Octaprenyl-3-methyl-6-methoxy-1,4-benzoquinol hydroxylase (anaerobic) (OMMBLHX3), EC 1.14.13.-
   2-Octaprenyl-3-methyl-6-methoxy- 1,4-benzoquinol + 2 ATP + 3 H2O + NAD+ => 2-Octaprenyl-3-methyl-5-hydroxy-6-methoxy-1,4-benzoquinol + 2 ADP + 3 H+ + NADH + 2 phosphate  (cytosol)

13. Chorismate pyruvate lyase (CHRPL), EC 4.1.3.40
   chorismate => 4-hydroxybenzoate + Pyruvate  (cytosol)
   Genes: 1221288.3.2962_1.peg

14. Hydroxybenzoate octaprenyltransferase (HBZOPT), EC 2.5.1.39
   4-hydroxybenzoate + all-trans-Octaprenyl diphosphate => 3-Octaprenyl-4-hydroxybenzoate + Diphosphate  (cytosol)
   Genes: 1221288.3.2963_4.peg

15. Octaprenyl-hydroxybenzoate decarboxylase (OPHBDC), EC 4.1.1.-
   3-Octaprenyl-4-hydroxybenzoate + H+ => 2-Octaprenylphenol + CO2  (cytosol)
   Genes: 1221288.3.3353_7.peg

16. 2-Octaprenylphenol hydroxylase (anaerobic) (OPHHX3)
   2-Octaprenylphenol + 2 ATP + 3 H2O + NAD+ => 2-Octaprenyl-6-hydroxyphenol + 2 ADP + 3 H+ + NADH + 2 phosphate  (cytosol)

17. 2 succinyl 6 hydroxy 2 4 cyclohexadiene 1 carboxylate synthase (2S6HCC), EC 4.2.99.20, 2.2.1.9
   2-Oxoglutarate + H+ + Isochorismate <=> 2-Succinyl-6-hydroxy-2,4-cyclohexadiene-1-carboxylate + CO2 + Pyruvate  (cytosol)

18. O-succinylbenzoate-CoA synthase (SUCBZS), EC 4.2.1.-
   2-Succinyl-6-hydroxy-2,4-cyclohexadiene-1-carboxylate => H2O + o-Succinylbenzoate  (cytosol)

19. o-succinylbenzoate-CoA ligase (SUCBZL), EC 6.2.1.26
   ATP + CoA + o-Succinylbenzoate => AMP + Diphosphate + O-Succinylbenzoyl-CoA  (cytosol)

20. naphthoate synthase (NPHS), EC 4.1.3.36
   O-Succinylbenzoyl-CoA => CoA + 1,4-Dihydroxy-2-naphthoate  (cytosol)

21. isochorismate synthase (ICHORS), EC 5.4.99.6
   chorismate <=> Isochorismate  (cytosol)
   Genes: B785_RS0100165

22. 2-succinyl-5-enolpyruvyl-6-hydroxy-3-cyclohexene-1-carboxylic-acid synthase (SEPHCHS), EC 2.2.1.9
   2-Oxoglutarate + H+ + Isochorismate => 2-Succinyl-5-enolpyruvyl-6-hydroxy-3-cyclohexene-1-carboxylate + CO2  (cytosol)
   Genes: 1221288.3.1466.peg